One subsystem of AGORA2 Staphylococcus aureus M0584, a genome-scale metabolic model of Staphylococcus aureus M0584, version 2.01: 3 reactions and 1 gene.

- 4-Hydroxymethylsalicylate + 2 H+ + NADH + O2 → 4-Hydroxymethylcatechol + CO2 + H2O + NAD+ in the cytosol. salicylate,NADH:oxygen oxidoreductase (EC 1.14.13.1), encoded by UIM_RS15415.
- 2 H+ + m-Cresotic acid + NADH + O2 → 4-Methylcatechol + CO2 + H2O + NAD+ in the cytosol. salicylate,NADH:oxygen oxidoreductase (EC 1.14.13.1), encoded by UIM_RS15415.
- 3-Methylsalicylate + 2 H+ + NADH + O2 → 3-Methylcatechol + CO2 + H2O + NAD+ in the cytosol. salicylate,NADH:oxygen oxidoreductase (EC 1.14.13.1), encoded by UIM_RS15415.

Subsystem: Naphthalene degradation